Fatty acid activation in Sphingomonas wittichii YR128
Subsystem of EMBL GEMs Sphingomonas wittichii YR128, a genome-scale metabolic model of Sphingomonas wittichii YR128. It holds 5 reactions and 6 genes.
The model file names no subsystems; reactions are grouped by the subsystem or pathway that their identifiers have in BiGG, VMH, KEGG or MetaCyc, so a group may be only a fragment of its pathway.

- ATP + CoA + Hexadecanoate (n-C16:0) → AMP + Palmitoyl-CoA (n-C16:0CoA) + Diphosphate in the cytosol. Fatty acid  CoA ligase  hexadecanoate (EC 6.2.1.3), encoded by WP_037523721.1 or WP_037524729.1 or WP_037525544.1 or WP_037526897.1 or WP_037527467.1 or WP_051934919.1.
- ATP + CoA + Hexadecenoate (n-C16:1) → AMP + Hexadecenoyl-CoA (n-C16:1CoA) + Diphosphate in the cytosol. Fatty acid  CoA ligase  hexadecenoate, encoded by WP_037523721.1 or WP_037524729.1 or WP_037527467.1 or WP_051934919.1.
- ATP + CoA + Octadecanoate (n-C18:0) → AMP + Diphosphate + Stearoyl-CoA (n-C18:0CoA) in the cytosol. Fatty acid  CoA ligase  octadecanoate (EC 6.2.1.3), encoded by WP_051934919.1.
- ATP + CoA + Octadecenoate (n-C18:1) → AMP + Octadecenoyl-CoA (n-C18:1CoA) + Diphosphate in the cytosol. Fatty acid  CoA ligase  octadecenoate, encoded by WP_037523721.1 or WP_037524729.1 or WP_037527467.1 or WP_051934919.1.
- ATP + CoA + Octanoate (n-C8:0) → AMP + Octanoyl-CoA (n-C8:0CoA) + Diphosphate in the cytosol. Fatty-acid--CoA ligase (octanoate) (EC 6.2.1.3), encoded by WP_051934919.1.